Pathway: Metabolic pathways - Melissococcus plutonius ATCC 35311 (part 2 of 4)
KEGG pathway mps01100
Organism: Melissococcus plutonius ATCC 35311 (Prokaryotes > Bacteria > Bacilli > Melissococcus)
Derived from the reference map by orthology, which does not show that the pathway is active here.

## C10-C20 isoprenoid biosynthesis, bacteria (module M00364, complete in this genome)
2) Geranyl diphosphate + Isopentenyl diphosphate <=> trans,trans-Farnesyl diphosphate. Geranyl diphosphate + Isopentenyl diphosphate <=> Diphosphate + trans,trans-Farnesyl diphosphate (R02003, EC 2.5.1.10). Catalysed by geranylgeranyl diphosphate synthase, type II: MPTP_0759.
3) trans,trans-Farnesyl diphosphate + Isopentenyl diphosphate <=> Geranylgeranyl diphosphate. trans,trans-Farnesyl diphosphate + Isopentenyl diphosphate <=> Diphosphate + Geranylgeranyl diphosphate (R02061, EC 2.5.1.29). Catalysed by geranylgeranyl diphosphate synthase, type II: MPTP_0759.

## UDP-Glc biosynthesis, Glc => UDP-Glc (module M00549, complete in this genome)
1) alpha-D-Glucose <=> alpha-D-Glucose 6-phosphate. Reaction R01786 (MPTP_0603), as in step 1 of module M00001.
2) alpha-D-Glucose 6-phosphate <=> D-Glucose 1-phosphate. D-Glucose 1-phosphate <=> alpha-D-Glucose 6-phosphate (R00959, EC 5.4.2.2). Catalysed by phosphoglucomutase: MPTP_1238.
3) D-Glucose 1-phosphate <=> UDP-glucose. UTP + D-Glucose 1-phosphate <=> Diphosphate + UDP-glucose (R00289, EC 2.7.7.9). Catalysed by UTP--glucose-1-phosphate uridylyltransferase: MPTP_0934.

## Phosphate acetyltransferase-acetate kinase pathway, acetyl-CoA => acetate (module M00579, complete in this genome)
1) Acetyl-CoA <=> Acetyl phosphate. Acetyl-CoA + Orthophosphate <=> CoA + Acetyl phosphate (R00230, EC 2.3.1.8). Catalysed by phosphate acetyltransferase: MPTP_0728.
2) Acetyl phosphate <=> Acetate. ATP + Acetate <=> ADP + Acetyl phosphate (R00315, EC 2.7.2.1). Catalysed by acetate kinase: MPTP_1387.

## Pentose phosphate pathway (Pentose phosphate cycle) (module M00004, partly present)
1) beta-D-Glucose 6-phosphate <=> D-Glucono-1,5-lactone 6-phosphate. Reaction R02736 (MPTP_0781), as in step 1 of module M00006. Alternatively: Reaction R10907 (MPTP_0781), as in step 1 of module M00006.
2) D-Glucono-1,5-lactone 6-phosphate <=> 6-Phospho-D-gluconate. Reaction R02035 (MPTP_0891), as in step 2 of module M00006.
3) 6-Phospho-D-gluconate <=> D-Ribulose 5-phosphate. Reaction R01528 (MPTP_1337), as in step 3 of module M00006. Alternatively: Reaction R10221 (MPTP_1337), as in step 3 of module M00006.
4) D-Ribulose 5-phosphate <=> D-Xylulose 5-phosphate (R01529, EC 5.1.3.1). Catalysed by ribulose-phosphate 3-epimerase: MPTP_0251.
5) From the product of step 3: D-Ribulose 5-phosphate <=> D-Ribose 5-phosphate. D-Ribose 5-phosphate <=> D-Ribulose 5-phosphate (R01056, EC 5.3.1.6). Catalysed by ribose 5-phosphate isomerase A: MPTP_0236.
6) D-Ribose 5-phosphate + D-Xylulose 5-phosphate <=> Sedoheptulose 7-phosphate + D-Glyceraldehyde 3-phosphate. Sedoheptulose 7-phosphate + D-Glyceraldehyde 3-phosphate <=> D-Ribose 5-phosphate + D-Xylulose 5-phosphate (R01641, EC 2.2.1.1). Catalysed by transketolase: MPTP_1084.
7) Sedoheptulose 7-phosphate + D-Glyceraldehyde 3-phosphate <=> D-Erythrose 4-phosphate + D-Fructose 6-phosphate. Reaction R08575. No gene is listed for this step.
8) D-Erythrose 4-phosphate + D-Xylulose 5-phosphate <=> D-Fructose 6-phosphate + D-Glyceraldehyde 3-phosphate. D-Fructose 6-phosphate + D-Glyceraldehyde 3-phosphate <=> D-Erythrose 4-phosphate + D-Xylulose 5-phosphate (R01067, EC 2.2.1.1). Catalysed by transketolase: MPTP_1084.
9) D-Fructose 6-phosphate <=> alpha-D-Glucose 6-phosphate. Reaction R13199 (MPTP_0996), as in step 2 of module M00001.
10) alpha-D-Glucose 6-phosphate <=> beta-D-Glucose 6-phosphate (R02739, EC 5.3.1.9). Catalysed by glucose-6-phosphate isomerase: MPTP_0996.

## Pimeloyl-ACP biosynthesis, BioC-BioH pathway, malonyl-ACP => pimeloyl-ACP (module M00572, partly present)
1) Malonyl-[acyl-carrier protein] <=> Malonyl-[acp] methyl ester. Reaction R09543. No gene is listed for this step.
2) Malonyl-[acp] methyl ester <=> 3-Ketoglutaryl-[acp] methyl ester. Malonyl-[acp] methyl ester + Malonyl-[acyl-carrier protein] <=> 3-Ketoglutaryl-[acp] methyl ester + CO2 + Acyl-carrier protein (R10115, EC 2.3.1.179). Catalysed by 3-oxoacyl-[acyl-carrier-protein] synthase II: MPTP_0110, MPTP_0573.
3) 3-Ketoglutaryl-[acp] methyl ester <=> 3-Hydroxyglutaryl-[acp] methyl ester. 3-Ketoglutaryl-[acp] methyl ester + NADPH + H+ <=> 3-Hydroxyglutaryl-[acp] methyl ester + NADP+ (R10116, EC 1.1.1.100). Catalysed by 3-oxoacyl-[acyl-carrier protein] reductase: MPTP_0572, MPTP_0911.
4) 3-Hydroxyglutaryl-[acp] methyl ester <=> Enoylglutaryl-[acp] methyl ester. 3-Hydroxyglutaryl-[acp] methyl ester <=> Enoylglutaryl-[acp] methyl ester + H2O (R10117, EC 4.2.1.59). Catalysed by 3-hydroxyacyl-[acyl-carrier-protein] dehydratase: MPTP_0111, MPTP_0575.
5) Enoylglutaryl-[acp] methyl ester <=> Glutaryl-[acp] methyl ester. Enoylglutaryl-[acp] methyl ester + NADPH + H+ <=> Glutaryl-[acp] methyl ester + NADP+ (R10118, EC 1.3.1.10). Catalysed by enoyl-[acyl-carrier protein] reductase I: MPTP_0109.
6) Glutaryl-[acp] methyl ester <=> 3-Ketopimeloyl-[acp] methyl ester. Glutaryl-[acp] methyl ester + Malonyl-[acyl-carrier protein] <=> 3-Ketopimeloyl-[acp] methyl ester + CO2 + Acyl-carrier protein (R10119, EC 2.3.1.179). Catalysed by 3-oxoacyl-[acyl-carrier-protein] synthase II: MPTP_0110, MPTP_0573.
7) 3-Ketopimeloyl-[acp] methyl ester <=> 3-Hydroxypimeloyl-[acp] methyl ester. 3-Ketopimeloyl-[acp] methyl ester + NADPH + H+ <=> 3-Hydroxypimeloyl-[acp] methyl ester + NADP+ (R10120, EC 1.1.1.100). Catalysed by 3-oxoacyl-[acyl-carrier protein] reductase: MPTP_0572, MPTP_0911.
8) 3-Hydroxypimeloyl-[acp] methyl ester <=> Enoylpimeloyl-[acp] methyl ester. 3-Hydroxypimeloyl-[acp] methyl ester <=> Enoylpimeloyl-[acp] methyl ester + H2O (R10121, EC 4.2.1.59). Catalysed by 3-hydroxyacyl-[acyl-carrier-protein] dehydratase: MPTP_0111, MPTP_0575.
9) Enoylpimeloyl-[acp] methyl ester <=> Pimeloyl-[acyl-carrier protein] methyl ester. Enoylpimeloyl-[acp] methyl ester + NADPH + H+ <=> Pimeloyl-[acyl-carrier protein] methyl ester + NADP+ (R10122, EC 1.3.1.10). Catalysed by enoyl-[acyl-carrier protein] reductase I: MPTP_0109.
10) Pimeloyl-[acyl-carrier protein] methyl ester <=> Pimeloyl-[acyl-carrier protein]. Reaction R09725. No gene is listed for this step.

## Shikimate pathway, phosphoenolpyruvate + erythrose-4P => chorismate (module M00022, partly present)
1) Phosphoenolpyruvate + D-Erythrose 4-phosphate <=> 2-Dehydro-3-deoxy-D-arabino-heptonate 7-phosphate. Phosphoenolpyruvate + D-Erythrose 4-phosphate + H2O <=> 2-Dehydro-3-deoxy-D-arabino-heptonate 7-phosphate + Orthophosphate (R01826, EC 2.5.1.54). Catalysed by 3-deoxy-7-phosphoheptulonate synthase: MPTP_1072.
2) 2-Dehydro-3-deoxy-D-arabino-heptonate 7-phosphate <=> 3-Dehydroquinate. 2-Dehydro-3-deoxy-D-arabino-heptonate 7-phosphate <=> 3-Dehydroquinate + Orthophosphate (R03083, EC 4.2.3.4). Catalysed by 3-dehydroquinate synthase: MPTP_1073.
3) 3-Dehydroquinate <=> 3-Dehydroshikimate. 3-Dehydroquinate <=> 3-Dehydroshikimate + H2O (R03084, EC 4.2.1.10). Catalysed by 3-dehydroquinate dehydratase I: MPTP_1836.
4) 3-Dehydroshikimate <=> Shikimate. Reaction R02413. No gene is listed for this step.
5) Shikimate <=> Shikimate 3-phosphate. ATP + Shikimate <=> ADP + Shikimate 3-phosphate (R02412, EC 2.7.1.71). Catalysed by shikimate kinase: MPTP_1076.
6) Shikimate 3-phosphate <=> 5-O-(1-Carboxyvinyl)-3-phosphoshikimate. Phosphoenolpyruvate + Shikimate 3-phosphate <=> Orthophosphate + 5-O-(1-Carboxyvinyl)-3-phosphoshikimate (R03460, EC 2.5.1.19). Catalysed by 3-phosphoshikimate 1-carboxyvinyltransferase: MPTP_1075.
7) 5-O-(1-Carboxyvinyl)-3-phosphoshikimate <=> Chorismate. 5-O-(1-Carboxyvinyl)-3-phosphoshikimate <=> Chorismate + Orthophosphate (R01714, EC 4.2.3.5). Catalysed by chorismate synthase: MPTP_1074.

## De novo pyrimidine biosynthesis, glutamine (+ PRPP) => UMP (module M00051, partly present)
1) L-Glutamine <=> Carbamoyl phosphate. 2 ATP + L-Glutamine + HCO3- + H2O <=> 2 ADP + Orthophosphate + L-Glutamate + Carbamoyl phosphate (R00575, EC 6.3.5.5). Catalysed by carbamoyl-phosphate synthase large subunit: MPTP_1157; carbamoyl-phosphate synthase small subunit: MPTP_1158.
2) Carbamoyl phosphate <=> N-Carbamoyl-L-aspartate. Reaction R01397. No gene is listed for this step.
3) N-Carbamoyl-L-aspartate <=> (S)-Dihydroorotate. (S)-Dihydroorotate + H2O <=> N-Carbamoyl-L-aspartate (R01993, EC 3.5.2.3). Catalysed by dihydroorotase: MPTP_1159.
4) (S)-Dihydroorotate <=> Orotate. (S)-Dihydroorotate + NAD+ <=> Orotate + H+ + NADH (R01869, EC 1.3.1.14). Catalysed by dihydroorotate dehydrogenase electron transfer subunit: MPTP_1156; dihydroorotate dehydrogenase (NAD+) catalytic subunit: MPTP_1155.
5) Orotate + 5-Phospho-alpha-D-ribose 1-diphosphate <=> Orotidine 5'-phosphate. Orotidine 5'-phosphate + Diphosphate <=> Orotate + 5-Phospho-alpha-D-ribose 1-diphosphate (R01870, EC 2.4.2.10). Catalysed by orotate phosphoribosyltransferase: MPTP_1153.
6) Orotidine 5'-phosphate <=> UMP. Orotidine 5'-phosphate <=> UMP + CO2 (R00965, EC 4.1.1.23). Catalysed by orotidine-5'-phosphate decarboxylase: MPTP_1154.

## C5 isoprenoid biosynthesis, mevalonate pathway (module M00095, partly present)
1) Acetyl-CoA <=> Acetoacetyl-CoA. Reaction R00238. No gene is listed for this step.
2) Acetoacetyl-CoA + Acetyl-CoA <=> (S)-3-Hydroxy-3-methylglutaryl-CoA. (S)-3-Hydroxy-3-methylglutaryl-CoA + CoA <=> Acetyl-CoA + H2O + Acetoacetyl-CoA (R01978, EC 2.3.3.10). Catalysed by hydroxymethylglutaryl-CoA synthase: MPTP_1923.
3) (S)-3-Hydroxy-3-methylglutaryl-CoA <=> (R)-Mevalonate. Reaction R02082. No gene is listed for this step.
4) (R)-Mevalonate <=> (R)-5-Phosphomevalonate. ATP + (R)-Mevalonate <=> ADP + (R)-5-Phosphomevalonate (R02245, EC 2.7.1.36). Catalysed by mevalonate kinase: MPTP_0701.
5) (R)-5-Phosphomevalonate <=> (R)-5-Diphosphomevalonate. ATP + (R)-5-Phosphomevalonate <=> ADP + (R)-5-Diphosphomevalonate (R03245, EC 2.7.4.2). Catalysed by phosphomevalonate kinase: MPTP_0699.
6) (R)-5-Diphosphomevalonate <=> Isopentenyl diphosphate. ATP + (R)-5-Diphosphomevalonate <=> ADP + Orthophosphate + Isopentenyl diphosphate + CO2 (R01121, EC 4.1.1.33). Catalysed by diphosphomevalonate decarboxylase: MPTP_0700.
7) Isopentenyl diphosphate <=> Dimethylallyl diphosphate (R01123, EC 5.3.3.2). Catalysed by isopentenyl-diphosphate Delta-isomerase: MPTP_0697.

## Guanine ribonucleotide biosynthesis, IMP => GDP,GTP (module M00050, partly present)
1) IMP <=> Xanthosine 5'-phosphate. IMP + NAD+ + H2O <=> Xanthosine 5'-phosphate + NADH + H+ (R01130, EC 1.1.1.205). Catalysed by IMP dehydrogenase: MPTP_1821.
2) Xanthosine 5'-phosphate <=> GMP. ATP + Xanthosine 5'-phosphate + Ammonia <=> AMP + Diphosphate + GMP (R01230, EC 6.3.5.2). Catalysed by GMP synthase (glutamine-hydrolysing): MPTP_0223. Alternatively: ATP + Xanthosine 5'-phosphate + L-Glutamine + H2O <=> AMP + Diphosphate + GMP + L-Glutamate (R01231, EC 6.3.5.2). Catalysed by GMP synthase (glutamine-hydrolysing): MPTP_0223.
3) GMP <=> GDP. ATP + GMP <=> ADP + GDP (R00332, EC 2.7.4.8). Catalysed by guanylate kinase: MPTP_0241, MPTP_1556.
4) GDP <=> GTP. Reaction R00330. No gene is listed for this step.

## Deoxyribonucleotide biosynthesis, ADP/GDP/CDP/UDP => dATP/dGTP/dCTP/dUTP (module M00053, partly present)
1) ADP <=> dADP. dADP + Thioredoxin disulfide + H2O <=> Thioredoxin + ADP (R02017, EC 1.17.4.1). Catalysed by ribonucleoside-diphosphate reductase alpha chain: MPTP_0541; ribonucleoside-diphosphate reductase beta chain: MPTP_0540.
2) dADP <=> dATP. Reaction R01137. No gene is listed for this step.
3) New starting compound: GDP <=> dGDP. dGDP + Thioredoxin disulfide + H2O <=> GDP + Thioredoxin (R02019, EC 1.17.4.1). Catalysed by ribonucleoside-diphosphate reductase alpha chain: MPTP_0541; ribonucleoside-diphosphate reductase beta chain: MPTP_0540.
4) dGDP <=> dGTP. Reaction R01857. No gene is listed for this step.
5) New starting compound: CDP <=> dCDP. dCDP + Thioredoxin disulfide + H2O <=> Thioredoxin + CDP (R02024, EC 1.17.4.1). Catalysed by ribonucleoside-diphosphate reductase alpha chain: MPTP_0541; ribonucleoside-diphosphate reductase beta chain: MPTP_0540.
6) dCDP <=> dCTP. Reaction R02326. No gene is listed for this step.
7) New starting compound: UDP <=> dUDP. dUDP + Thioredoxin disulfide + H2O <=> Thioredoxin + UDP (R02018, EC 1.17.4.1). Catalysed by ribonucleoside-diphosphate reductase alpha chain: MPTP_0541; ribonucleoside-diphosphate reductase beta chain: MPTP_0540.
8) dUDP <=> dUTP. Reaction R02331. No gene is listed for this step.

## Glucuronate degradation, glucuronate => pyruvate + glyceraldehyde-3P (module M00061, partly present)
1) D-Glucuronate <=> D-Fructuronate (R01482, EC 5.3.1.12). Catalysed by glucuronate isomerase: MPTP_1938.
2) D-Fructuronate <=> D-Mannonate. D-Mannonate + NAD+ <=> D-Fructuronate + NADH + H+ (R02454, EC 1.1.1.57). Catalysed by fructuronate reductase: MPTP_1466.
3) D-Mannonate <=> 2-Dehydro-3-deoxy-D-gluconate. D-Mannonate <=> 2-Dehydro-3-deoxy-D-gluconate + H2O (R05606, EC 4.2.1.8). Catalysed by mannonate dehydratase: MPTP_1465.
4) 2-Dehydro-3-deoxy-D-gluconate <=> 2-Dehydro-3-deoxy-6-phospho-D-gluconate. ATP + 2-Dehydro-3-deoxy-D-gluconate <=> ADP + 2-Dehydro-3-deoxy-6-phospho-D-gluconate (R01541, EC 2.7.1.45). Catalysed by 2-dehydro-3-deoxygluconokinase: MPTP_1701.
5) 2-Dehydro-3-deoxy-6-phospho-D-gluconate <=> Pyruvate + D-Glyceraldehyde 3-phosphate. Reaction R05605. No gene is listed for this step.

## Galacturonate degradation, bacteria, galacturonate => pyruvate + glyceraldehyde-3P (module M00631, partly present)
1) D-Galacturonate <=> D-Tagaturonate (R01983, EC 5.3.1.12). Catalysed by glucuronate isomerase: MPTP_1938.
2) D-Tagaturonate <=> D-Altronate. D-Altronate + NAD+ <=> D-Tagaturonate + NADH + H+ (R02555, EC 1.1.1.58). Catalysed by tagaturonate reductase: MPTP_0489.
3) D-Altronate <=> 2-Dehydro-3-deoxy-D-gluconate. D-Altronate <=> 2-Dehydro-3-deoxy-D-gluconate + H2O (R01540, EC 4.2.1.7). Catalysed by altronate hydrolase: MPTP_0491.
4) 2-Dehydro-3-deoxy-D-gluconate <=> 2-Dehydro-3-deoxy-6-phospho-D-gluconate. Reaction R01541 (MPTP_1701), as in step 4 of module M00061.
5) 2-Dehydro-3-deoxy-6-phospho-D-gluconate <=> Pyruvate + D-Glyceraldehyde 3-phosphate. Reaction R05605. No gene is listed for this step.

## Pyrimidine deoxyribonucleotide biosynthesis, UDP => dTTP (module M00938, partly present)
1) UDP <=> dUDP. Reaction R02018 (MPTP_0541, MPTP_0540), as in step 7 of module M00053.
2) dUDP <=> dUTP. Reaction R02331. No gene is listed for this step.
3) dUTP <=> dUMP. dUTP + H2O <=> dUMP + Diphosphate (R02100, EC 3.6.1.23). Catalysed by dUTP diphosphatase: MPTP_0033.
4) dUMP <=> dTMP. dUMP + 5,10-Methylenetetrahydrofolate <=> Dihydrofolate + dTMP (R02101, EC 2.1.1.45). Catalysed by thymidylate synthase: MPTP_1080.
5) dTMP <=> dTDP. ATP + dTMP <=> ADP + dTDP (R02094, EC 2.7.4.9). Catalysed by dTMP kinase: MPTP_0614.
6) dTDP <=> dTTP. Reaction R02093. No gene is listed for this step.

## Adenine ribonucleotide biosynthesis, IMP => ADP,ATP (module M00049, partly present)
1) IMP <=> N6-(1,2-Dicarboxyethyl)-AMP. GTP + IMP + L-Aspartate <=> GDP + Orthophosphate + N6-(1,2-Dicarboxyethyl)-AMP (R01135, EC 6.3.4.4). Catalysed by adenylosuccinate synthase: MPTP_0014.
2) N6-(1,2-Dicarboxyethyl)-AMP <=> AMP. N6-(1,2-Dicarboxyethyl)-AMP <=> Fumarate + AMP (R01083, EC 4.3.2.2). Catalysed by adenylosuccinate lyase: MPTP_1360.
3) AMP <=> ADP. ATP + AMP <=> 2 ADP (R00127, EC 2.7.4.3). Catalysed by adenylate kinase: MPTP_0150.
4) ADP <=> ATP. Reaction R00331. No gene is listed for this step.

## Pyrimidine ribonucleotide biosynthesis, UMP => UDP/UTP,CDP/CTP (module M00052, partly present)
1) UMP <=> UDP. ATP + UMP <=> ADP + UDP (R00158, EC 2.7.4.22). Catalysed by uridylate kinase: MPTP_1219.
2) UDP <=> UTP. Reaction R00156. No gene is listed for this step.
3) UTP <=> CTP. ATP + UTP + Ammonia <=> ADP + Orthophosphate + CTP (R00571, EC 6.3.4.2). Catalysed by CTP synthase: MPTP_1021. Alternatively: ATP + UTP + L-Glutamine + H2O <=> ADP + Orthophosphate + CTP + L-Glutamate (R00573, EC 6.3.4.2). Catalysed by CTP synthase: MPTP_1021.
4) CTP <=> CDP. Reaction R00570. No gene is listed for this step.

## Glycogen biosynthesis, glucose-1P => glycogen/starch (module M00854, partly present)
1) D-Glucose 1-phosphate <=> UDP-glucose. Reaction R00289 (MPTP_0934), as in step 3 of module M00549.
2) UDP-glucose <=> Amylose. Reaction R00292. No gene is listed for this step.
3) From the substrate of step 1: D-Glucose 1-phosphate <=> ADP-glucose. ATP + D-Glucose 1-phosphate <=> Diphosphate + ADP-glucose (R00948, EC 2.7.7.27). Catalysed by glucose-1-phosphate adenylyltransferase: MPTP_1370, MPTP_1371.
4) ADP-glucose <=> Amylose. ADP-glucose + Amylose <=> ADP + Amylose (R02421, EC 2.4.1.21). Catalysed by starch synthase: MPTP_1369.
5) Amylose <=> Starch. Reaction R02110. No gene is listed for this step.

## Ornithine-ammonia cycle (module M00978, partly present)
1) Ammonia <=> L-Glutamine. ATP + L-Glutamate + Ammonia <=> ADP + Orthophosphate + L-Glutamine (R00253, EC 6.3.1.2). Catalysed by glutamine synthetase: MPTP_0832.
2) L-Glutamine <=> Carbamoyl phosphate. Reaction R00575 (MPTP_1157, MPTP_1158), as in step 1 of module M00051.
3) Carbamoyl phosphate <=> L-Citrulline. Carbamoyl phosphate + L-Ornithine <=> Orthophosphate + L-Citrulline (R01398, EC 2.1.3.3). Catalysed by ornithine carbamoyltransferase: MPTP_1094.
4) L-Citrulline <=> N-(L-Arginino)succinate. Reaction R01954. No gene is listed for this step.
5) N-(L-Arginino)succinate <=> L-Arginine. Reaction R01086. No gene is listed for this step.
6) L-Arginine <=> CO2 + Ammonia. Reaction R13308. No gene is listed for this step.

## Glutathione biosynthesis, glutamate => glutathione (module M00118, partly present)
1) L-Glutamate <=> gamma-L-Glutamyl-L-cysteine. ATP + L-Glutamate + L-Cysteine <=> ADP + Orthophosphate + gamma-L-Glutamyl-L-cysteine (R00894, EC 6.3.2.2). Catalysed by glutamate---cysteine ligase: MPTP_0305.
2) gamma-L-Glutamyl-L-cysteine <=> Glutathione. ATP + gamma-L-Glutamyl-L-cysteine + Glycine <=> ADP + Orthophosphate + Glutathione (R00497, EC 6.3.2.3). Catalysed by glutamate---cysteine ligase / glutathione synthase: MPTP_0305.

## UDP-L-FucNAc biosynthesis, UDP-GlcNAc => UDP-L-FucNAc (module M00923, partly present)
1) UDP-N-acetyl-alpha-D-glucosamine <=> UDP-2-acetamido-2,6-dideoxy-beta-L-arabino-hexos-4-ulose. UDP-N-acetyl-alpha-D-glucosamine <=> UDP-2-acetamido-2,6-dideoxy-beta-L-arabino-hexos-4-ulose + H2O (R09697, EC 4.2.1.115). Catalysed by UDP-N-acetylglucosamine 4,6-dehydratase: MPTP_0532.
2) UDP-2-acetamido-2,6-dideoxy-beta-L-arabino-hexos-4-ulose <=> UDP-2-acetamido-2,6-dideoxy-beta-L-lyxo-4-hexulose. Reaction R12553. No gene is listed for this step.
3) UDP-2-acetamido-2,6-dideoxy-beta-L-lyxo-4-hexulose <=> UDP-2-acetamido-2,6-dideoxy-beta-L-talose. Reaction R12552. No gene is listed for this step.
4) UDP-2-acetamido-2,6-dideoxy-beta-L-talose <=> UDP-N-acetyl-beta-L-fucosamine (R10676, EC 5.1.3.28). Catalysed by UDP-N-acetyl-L-fucosamine synthase: MPTP_0533.

## Further reactions
* Propenoyl-CoA <=> Propanoyl-CoA. Propanoyl-CoA + NADP+ <=> Propenoyl-CoA + NADPH + H+ (R00919, EC 1.3.1.-). Catalysed by acrylyl-CoA reductase (NADPH): MPTP_1598.
* Catechol <=> 2-Hydroxymuconate semialdehyde. Catechol + Oxygen <=> 2-Hydroxymuconate semialdehyde (R00816, EC 1.13.11.2). Catalysed by catechol 2,3-dioxygenase: MPTP_1552.
* Acetaldehyde <=> Acetyl-CoA. Acetaldehyde + CoA + NAD+ <=> Acetyl-CoA + NADH + H+ (R00228, EC 1.2.1.10). Catalysed by acetaldehyde dehydrogenase / alcohol dehydrogenase: MPTP_0693.
* 4-Methylcatechol <=> 2-Hydroxy-5-methyl-cis,cis-muconic semialdehyde. 4-Methylcatechol + Oxygen <=> 2-Hydroxy-5-methyl-cis,cis-muconic semialdehyde (R05295, EC 1.13.11.2). Catalysed by catechol 2,3-dioxygenase: MPTP_1552.
* D-Erythrose 4-phosphate + Glycerone phosphate <=> Sedoheptulose 1,7-bisphosphate. Sedoheptulose 1,7-bisphosphate <=> Glycerone phosphate + D-Erythrose 4-phosphate (R01829, EC 4.1.2.13). Catalysed by fructose-bisphosphate aldolase, class II: MPTP_1206.
* Dihydropteroate <=> Dihydrofolate. ATP + Dihydropteroate + L-Glutamate <=> ADP + Orthophosphate + Dihydrofolate (R02237, EC 6.3.2.12, 6.3.2.17). Catalysed by dihydrofolate synthase / folylpolyglutamate synthase: MPTP_0179.
* Dihydrofolate <=> Tetrahydrofolate. Tetrahydrofolate + NAD+ <=> Dihydrofolate + NADH + H+ (R00936, EC 1.5.1.3). Catalysed by dihydrofolate reductase: MPTP_1081.
* Dihydrofolate <=> Tetrahydrofolate. Tetrahydrofolate + NADP+ <=> Dihydrofolate + NADPH + H+ (R00939, EC 1.5.1.3). Catalysed by dihydrofolate reductase: MPTP_1081.
* 5'-Methylthioadenosine <=> 5-Methylthio-D-ribose. 5'-Methylthioadenosine + H2O <=> Adenine + 5-Methylthio-D-ribose (R01401, EC 3.2.2.9). Catalysed by adenosylhomocysteine nucleosidase: MPTP_0853.
* D-Glycerate <=> 2-Phospho-D-glycerate. D-Glycerate + ATP <=> 2-Phospho-D-glycerate + ADP (R08572, EC 2.7.1.165). Catalysed by glycerate 2-kinase: MPTP_0079.
* L-Glutamate <=> L-Glutamyl-tRNA(Glu). tRNA(Glu) + L-Glutamate + ATP <=> L-Glutamyl-tRNA(Glu) + Diphosphate + AMP (R05578, EC 6.1.1.24). Catalysed by nondiscriminating glutamyl-tRNA synthetase: MPTP_0036.
* Coproporphyrinogen III <=> Protoporphyrinogen IX. Coproporphyrinogen III + 2 S-Adenosyl-L-methionine <=> Protoporphyrinogen IX + 2 CO2 + 2 L-Methionine + 2 5'-Deoxyadenosine (R06895, EC 1.3.98.3). Catalysed by oxygen-independent coproporphyrinogen III oxidase: MPTP_1280.
* Glycine <=> Ammonia. Glycine + Tetrahydrofolate + NAD+ <=> 5,10-Methylenetetrahydrofolate + Ammonia + CO2 + NADH + H+ (R01221, EC 1.4.1.27). Catalysed by dihydrolipoyl dehydrogenase: MPTP_0948.
* Uridine <=> alpha-D-Ribose 1-phosphate. Uridine + Orthophosphate <=> Uracil + alpha-D-Ribose 1-phosphate (R01876, EC 2.4.2.2). Catalysed by pyrimidine-nucleoside phosphorylase: MPTP_1832.
* Guanosine <=> alpha-D-Ribose 1-phosphate. Guanosine + Orthophosphate <=> Guanine + alpha-D-Ribose 1-phosphate (R02147, EC 2.4.2.1). Catalysed by purine-nucleoside phosphorylase: MPTP_0233; purine-nucleoside phosphorylase: MPTP_0234.
* Riboflavin <=> FMN. ATP + Riboflavin <=> ADP + FMN (R00549, EC 2.7.1.26). Catalysed by riboflavin kinase / FMN adenylyltransferase: MPTP_1281.
* FMN <=> FAD. ATP + FMN <=> Diphosphate + FAD (R00161, EC 2.7.7.2). Catalysed by riboflavin kinase / FMN adenylyltransferase: MPTP_1281.
* Adenylyl-[sulfur-carrier protein] <=> Thiocarboxy-[sulfur-carrier protein]. [Enzyme]-S-sulfanylcysteine + Adenylyl-[sulfur-carrier protein] + Reduced acceptor <=> AMP + Thiocarboxy-[sulfur-carrier protein] + [Enzyme]-cysteine + Acceptor (R07461, EC 2.8.1.4). Catalysed by tRNA uracil 4-sulfurtransferase: MPTP_0174.
* 4-Amino-5-hydroxymethyl-2-methylpyrimidine diphosphate + 2-(2-Carboxy-4-methylthiazol-5-yl)ethyl phosphate <=> Thiamin monophosphate. 4-Amino-5-hydroxymethyl-2-methylpyrimidine diphosphate + 2-(2-Carboxy-4-methylthiazol-5-yl)ethyl phosphate <=> Thiamin monophosphate + Diphosphate + CO2 (R10712, EC 2.5.1.3). Catalysed by thiamine-phosphate pyrophosphorylase: MPTP_0981.
* D-Xylulose <=> D-Xylulose 5-phosphate. ATP + D-Xylulose <=> ADP + D-Xylulose 5-phosphate (R01639, EC 2.7.1.17). Catalysed by xylulokinase: MPTP_0375.
* L-Cystathionine <=> L-Homocysteine. L-Cystathionine + H2O <=> L-Homocysteine + Ammonia + Pyruvate (R01286, EC 4.4.1.13). Catalysed by cysteine-S-conjugate beta-lyase: MPTP_0554.
* D-Fructose 6-phosphate <=> D-Mannose 6-phosphate. D-Mannose 6-phosphate <=> D-Fructose 6-phosphate (R00772, EC 5.3.1.8). Catalysed by mannose-6-phosphate isomerase: MPTP_1550.
* 2-C-Methyl-D-erythritol 4-phosphate <=> 4-(Cytidine 5'-diphospho)-2-C-methyl-D-erythritol. 2-C-Methyl-D-erythritol 4-phosphate + CTP <=> 4-(Cytidine 5'-diphospho)-2-C-methyl-D-erythritol + Diphosphate (R05633, EC 2.7.7.60). Catalysed by 2-C-methyl-D-erythritol 4-phosphate cytidylyltransferase: MPTP_0820.
* Pyruvate <=> L-Alanine. L-Alanine + 2-Oxoglutarate <=> Pyruvate + L-Glutamate (R00258, EC 2.6.1.2). Catalysed by alanine-synthesizing transaminase: MPTP_0967.
* Anthraniloyl-CoA <=> 2-Methylquinolin-4-ol. Anthraniloyl-CoA + 2 Malonyl-CoA <=> 2-Methylquinolin-4-ol + 3 CO2 + 3 CoA (R12049, EC 2.3.1.-). Catalysed by acyl carrier protein: MPTP_0258, MPTP_0570.
* Inosine <=> Hypoxanthine. Inosine + Orthophosphate <=> Hypoxanthine + alpha-D-Ribose 1-phosphate (R01863, EC 2.4.2.1). Catalysed by purine-nucleoside phosphorylase: MPTP_0233; purine-nucleoside phosphorylase: MPTP_0234.
* Thiamin monophosphate <=> Thiamine. Thiamin monophosphate + H2O <=> Thiamine + Orthophosphate (R02135, EC 3.1.3.100). Catalysed by ribosome biogenesis GTPase / thiamine phosphate phosphatase: MPTP_0250.
* Thiamine <=> Thiamin diphosphate. ATP + Thiamine <=> AMP + Thiamin diphosphate (R00619, EC 2.7.6.2). Catalysed by thiamine pyrophosphokinase: MPTP_0252.
* UDP-N-acetyl-alpha-D-glucosamine <=> UDP-2-acetamido-4-dehydro-2,6-dideoxyglucose. UDP-N-acetyl-alpha-D-glucosamine <=> UDP-2-acetamido-4-dehydro-2,6-dideoxyglucose + H2O (R10266, EC 4.2.1.135). Catalysed by UDP-N-acetylglucosamine 4,6-dehydratase: MPTP_0527.
* (Gal)1 (GlcNAc)2 (S)1 <=> (Gal)1 (GlcNAc)1 (S)1. G13074 + H2O <=> G01391 + N-Acetyl-D-glucosamine (R07809, EC 3.2.1.52). Catalysed by hexosaminidase: MPTP_0198.
* (Gal)1 (GlcNAc)2 (S)2 <=> (Gal)1 (GlcNAc)1 (S)1. G13073 + H2O <=> G01391 + N-Acetyl-D-glucosamine 6-sulfate (R07810, EC 3.2.1.52). Catalysed by hexosaminidase: MPTP_0198.
* S-Adenosyl-L-homocysteine <=> S-Ribosyl-L-homocysteine. S-Adenosyl-L-homocysteine + H2O <=> S-Ribosyl-L-homocysteine + Adenine (R00194, EC 3.2.2.9). Catalysed by adenosylhomocysteine nucleosidase: MPTP_0853.
* S-Ribosyl-L-homocysteine <=> L-Homocysteine. S-Ribosyl-L-homocysteine <=> (S)-4,5-Dihydroxypentane-2,3-dione + L-Homocysteine (R01291, EC 4.4.1.21). Catalysed by S-ribosylhomocysteine lyase: MPTP_1192.
* Ascorbate <=> L-Ascorbate 6-phosphate. Protein N(pi)-phospho-L-histidine + Ascorbate <=> Protein histidine + L-Ascorbate 6-phosphate (R07671, EC 2.7.1.194). Catalysed by ascorbate PTS system EIIA or EIIAB component: MPTP_0331; ascorbate PTS system EIIB component: MPTP_0332; ascorbate PTS system EIIC component: MPTP_0333.
* L-Ribulose 5-phosphate <=> D-Xylulose 5-phosphate (R05850, EC 5.1.3.4). Catalysed by L-ribulose-5-phosphate 4-epimerase: MPTP_1196.
* L-Serine <=> Pyruvate. L-Serine <=> Pyruvate + Ammonia (R00220, EC 4.3.1.17). Catalysed by L-serine dehydratase: MPTP_1763, MPTP_1948, MPTP_1953.
* Decaprenol phosphate + UDP-N-acetyl-D-glucosamine <=> GlcNAc-pyrophosphoryldecaprenol. UDP-N-acetyl-D-glucosamine + Decaprenol phosphate <=> UMP + GlcNAc-pyrophosphoryldecaprenol (R12075, EC 2.7.8.35). Catalysed by UDP-GlcNAc:undecaprenyl-phosphate/decaprenyl-phosphate GlcNAc-1-phosphate transferase: MPTP_0798.
* 1D-myo-Inositol 3-phosphate <=> myo-Inositol. 1D-myo-Inositol 3-phosphate + H2O <=> myo-Inositol + Orthophosphate (R01187, EC 3.1.3.25). Catalysed by myo-inositol-1(or 4)-monophosphatase: MPTP_1262.
* (S)-1-Pyrroline-5-carboxylate <=> L-Proline. L-Proline + NADP+ <=> (S)-1-Pyrroline-5-carboxylate + NADPH + H+ (R01251, EC 1.5.1.2). Catalysed by pyrroline-5-carboxylate reductase: MPTP_1691.
* Dihydrolipoylprotein <=> Lipoylprotein. Dihydrolipoylprotein + NAD+ <=> Lipoylprotein + NADH + H+ (R03815, EC 1.8.1.4). Catalysed by dihydrolipoyl dehydrogenase: MPTP_0948.
* (S)-1-Pyrroline-5-carboxylate <=> L-Proline. L-Proline + NAD+ <=> (S)-1-Pyrroline-5-carboxylate + NADH + H+ (R01248, EC 1.5.1.2). Catalysed by pyrroline-5-carboxylate reductase: MPTP_1691.
* Pectin <=> Pectate. Pectin + n H2O <=> n Methanol + Pectate (R02362, EC 3.1.1.11). Catalysed by pectinesterase: MPTP_0476.
